# Other types of O-glycan biosynthesis - Mycobacterium tuberculosis EAI5/NITR206
KEGG pathway mtue00514
Organism: Mycobacterium tuberculosis EAI5/NITR206 (Prokaryotes > Bacteria > Actinomycetota > Mycobacterium)
Genes are placed on KEGG's reference pathway by orthology. The organism may not use every step.
Class: Metabolism > Glycan biosynthesis and metabolism

O-linked glycosylation is the attachment of monosaccharides to the hydroxyl groups of amino acids, mostly serine and threonine, and is found in eukaryotes, archaea and bacteria. O-glycans exhibit diverse types of modifications where the innermost monosaccharide is N-acetylgalactosamine (map00512), mannose in mammals (map00515), and others (this map) including N-acetylglucosamine, fucose, glucose, galactose, mannose in yeast and arabinose in plants.

## Reactions
- Dolichyl phosphate D-mannose + [Protein]-L-serine <=> Dolichyl phosphate + G13027 (R07620, EC 2.4.1.109). Catalysed by dolichyl-phosphate-mannose-protein mannosyltransferase: J114_05400.
